1945966.0 (lanl/friendlyNets): Porphyrin and chlorophyll metabolism
Organism: Akkermansia sp. UBA7090
21 reactions and 12 genes.
The model file names no subsystems; reactions are grouped by the subsystem or pathway that their identifiers have in BiGG, VMH, KEGG or MetaCyc, so a group may be only a fragment of its pathway.

1. ATP:cob(I)yrinic acid-a,c-diamide Cobeta-adenosyltransferase, EC 2.5.1.17
   Cob(I)yrinate diamide + ATP + H+ -> Triphosphate + Adenosyl cobyrinate diamide  (cytosol)
   Genes: WP_215435435.1

2. adenosylcobyric acid synthase (glutamine-hydrolysing), EC 6.3.5.10
   4 H2O + 4 ATP + 4 L-Glutamine + Adenosyl cobyrinate diamide -> 4 ADP + 4 Phosphate + 4 L-Glutamate + 4 H+ + Adenosylcobyric acid  (cytosol)
   Genes: WP_215435811.1

3. L-Glutamate:tRNA(Glu) ligase (AMP-forming), EC 6.1.1.17, 6.1.1.24
   tRNA-Glu + ATP + L-Glutamate -> L-Glutamyl-tRNA-Glu + PPi + AMP + H+  (cytosol)
   Genes: WP_215433829.1

4. L-glutamate-semialdehyde: NADP+ oxidoreductase(L-glutamyl-tRNA(Glu)-forming), EC 1.2.1.70
   NADPH + H+ + L-Glutamyl-tRNA-Glu <-> NADP + L-Glutamate1-semialdehyde + tRNA-Glu  (cytosol)
   Genes: WP_251828253.1

5. (S)-4-Amino-5-oxopentanoate 4,5-aminomutase, EC 5.4.3.8
   5-Aminolevulinate <-> L-Glutamate1-semialdehyde  (cytosol)
   Genes: WP_215435174.1

6. adenosylcobyric acid:(R)-1-aminopropan-2-yl phosphate ligase, EC 6.3.1.10
   (R)-1-Aminopropan-2-yl phosphate + Adenosylcobyric acid + ATP -> Adenosyl cobinamide phosphate + ADP + Phosphate + H+  (cytosol)
   Genes: WP_215435812.1

7. Adenosyl cobinamide phosphate guanyltransferase, EC 2.7.7.62
   GTP + Adenosyl cobinamide phosphate -> Adenosylcobinamide-GDP + PPi + H+  (cytosol)
   Genes: WP_215435816.1

8. Adenosylcobalamin 5'-phosphate synthase, EC 2.7.8.26
   alpha-Ribazole + Adenosylcobinamide-GDP <-> Calomide + H+ + GMP  (cytosol)
   Genes: WP_215435814.1

9. adenosylcobyric acid:(R)-1-aminopropan-2-ol ligase (ADP-forming), EC 6.3.1.10
   1-Aminopropan-2-ol + ATP + Adenosylcobyric acid -> ADP + Phosphate + H+ + Adenosyl cobinamide  (cytosol)
   Genes: WP_215435812.1

10. Adenosyl cobinamide kinase, EC 2.7.1.156
   Adenosyl cobinamide + ATP -> ADP + H+ + Adenosyl cobinamide phosphate  (cytosol)
   Genes: WP_215435816.1

11. rxn04413, EC 2.7.1.156
   GTP + Adenosyl cobinamide -> GDP + H+ + Adenosyl cobinamide phosphate  (cytosol)
   Genes: WP_215435816.1

12. 5-aminolevulinate hydro-lyase (adding 5-aminolevulinate and cyclizing; porphobilinogen-forming), EC 4.2.1.24
   2 5-Aminolevulinate -> 2 H2O + H+ + Porphobilinogen  (cytosol)
   Genes: WP_215434013.1

13. porphobilinogen:(4-[2-carboxyethyl]-3-[carboxymethyl]pyrrol-2-yl)methyltransferase (hydrolysing), EC 2.5.1.61, 4.3.1.8
   4 Porphobilinogen + H2O -> Hydroxymethylbilane + 4 NH3  (cytosol)
   Genes: WP_215434892.1

14. Hydroxymethylbilane hydro-lyase(cyclizing), EC 4.2.1.75
   Hydroxymethylbilane <-> UroporphyrinogenIII + H2O  (cytosol)
   Genes: WP_251828265.1

15. L-threonine-O-3-phosphate carboxy-lyase, EC 4.1.1.81
   L-Threonine phosphate + H+ -> CO2 + (R)-1-Aminopropan-2-yl phosphate  (cytosol)
   Genes: WP_215435811.1

16. ATP:cobinamide Cobeta-adenosyltransferase, EC 2.5.1.17
   Cobinamide + ATP + H+ -> Triphosphate + Adenosyl cobinamide  (cytosol)
   Genes: WP_215435435.1

17. ATP:cob(I)alamin Co-beta-adenosyltransferase, EC 2.5.1.17
   ATP + Cbl -> Calomide + Triphosphate  (cytosol)
   Genes: WP_215435435.1

18. Nicotinate-nucleotide:dimethylbenzimidazole phospho-D-ribosyltransferase, EC 2.4.2.21
   Dimethylbenzimidazole + Nicotinate ribonucleotide <-> Niacin + alpha-Ribazole 5'-phosphate + H+  (cytosol)
   Genes: WP_215435813.1

19. alpha-ribazole 5-phosphate phosphatase, EC 3.1.3.73
   H2O + alpha-Ribazole 5'-phosphate -> Phosphate + alpha-Ribazole  (cytosol)

20. S-Adenosyl-L-methionine:uroporphyrin-III C-methyltransferase, EC 1.3.1.76
   NAD + Precorrin 2 -> Sirohydrochlorin + NADH + 2 H+  (cytosol)

21. S-Adenosyl-L-methionine:uroporphyrin-III C-methyltransferase, EC 4.99.1.4
   Sirohydrochlorin + Fe2+ -> 2 H+ + Siroheme  (cytosol)

Genes: WP_215435812.1, WP_215434892.1, WP_251828265.1, WP_215435435.1, WP_215433829.1, WP_215434013.1, WP_215435811.1, WP_215435816.1, WP_215435174.1, WP_215435814.1, WP_215435813.1, WP_251828253.1